P2_E7 (Mvgnu/glyclact): 4 hydroxyphenylacetate catabolism
Organism: an organism or community that the file does not name
6 reactions and 1 gene.
The model file names no subsystems; reactions are grouped by the subsystem or pathway that their identifiers have in BiGG, VMH, KEGG or MetaCyc, so a group may be only a fragment of its pathway.

reaction | equation | compartment | EC | gene rule | PMID
3 4 dihydroxyphenylacetate 2 3 dioxygenase | 3-4-Dihydroxyphenylacetate + O2 → 2-Hydroxy-5-carboxymethylmuconate-Semialdehyde + H+ | cytosol | 1.13.11.15 | - | -
4 carboxy 2 hydroxymuconate 6 semialdehyde dehydrogenase | 2-Hydroxy-5-carboxymethylmuconate-Semialdehyde + H2O + NAD+ → 5-Carboxymethyl-2-hydroxymuconate + 2 H+ + NADH | cytosol | 1.1.1.312, 1.2.1.60 | - | -
5 carboxymethyl 2 hydroxymuconate delta isomerase | 5-Carboxymethyl-2-hydroxymuconate → 5-Carboxy-2-oxohept-3-enedioate | cytosol | 5.3.3.10 | HLNFMLOO_00334 | -
5 carboxy 2 oxohept 3 enedioate decarboxylation | 5-Carboxy-2-oxohept-3-enedioate + H+ → 2-Hydroxyhepta-2-4-dienedioate + CO2 | cytosol | - | - | -
2hh24dd hydratase | 2-Hydroxyhepta-2-4-dienedioate + H2O → 4-Hydroxy-2-ketopimelate | cytosol | - | - | -
4h2kpi Lyase | 4-Hydroxy-2-ketopimelate → Pyruvate + Succinic semialdehyde | cytosol | 4.1.2.52 | - | -